One subsystem of SRR9220644.asm1 (Gibbons-Lab/2021_microbiome_course_data), a genome-scale metabolic model of an organism or community that the file does not name: 12 reactions and 18 genes.
The model file names no subsystems; reactions are grouped by the subsystem or pathway that their identifiers have in BiGG, VMH, KEGG or MetaCyc, so a group may be only a fragment of its pathway.

1. L-arginine transport via ABC system, EC 3.6.3.21
   L-Arginine [extracellular space] + ATP [cytosol] + H2O [cytosol] -> ADP [cytosol] + L-Arginine [cytosol] + H+ [cytosol] + Phosphate [cytosol]
   Genes: k141_104_35 or k141_177_23 or k141_177_24 or k141_63_14 or k141_63_15 or (k141_104_33 and k141_104_34 and k141_104_35) or (k141_104_34 and k141_177_25 and k141_63_15)

2. L-asparagine transport via ABC system
   L-Asparagine [extracellular space] + ATP [cytosol] + H2O [cytosol] -> ADP [cytosol] + L-Asparagine [cytosol] + H+ [cytosol] + Phosphate [cytosol]
   Genes: k141_104_35 or k141_177_23 or k141_177_24 or k141_63_14 or k141_63_15

3. Glycine transport via ABC system
   ATP [cytosol] + Glycine [extracellular space] + H2O [cytosol] -> ADP [cytosol] + Glycine [cytosol] + H+ [cytosol] + Phosphate [cytosol]
   Genes: k141_104_35 or k141_177_23 or k141_177_24 or k141_63_14 or k141_63_15

4. L-lysine transport via ABC system, EC 3.6.3.21
   ATP [cytosol] + H2O [cytosol] + L-Lysine [extracellular space] -> ADP [cytosol] + H+ [cytosol] + L-Lysine [cytosol] + Phosphate [cytosol]
   Genes: k141_104_35 or k141_177_23 or k141_177_24 or k141_177_25 or k141_63_14 or k141_63_15

5. NAabc
   ATP [cytosol] + H2O [cytosol] + Sodium [extracellular space] -> ADP [cytosol] + H+ [cytosol] + Sodium [cytosol] + Phosphate [cytosol]
   Genes: k141_4_11 or k141_63_53

6. NO3abc
   ATP [cytosol] + H2O [cytosol] + Nitrate [extracellular space] -> ADP [cytosol] + H+ [cytosol] + Nitrate [cytosol] + Phosphate [cytosol]
   Genes: k141_155_13 or (k141_155_13 and k141_155_14 and k141_155_15)

7. PHEabc
   ATP [cytosol] + H2O [cytosol] + L-Phenylalanine [extracellular space] -> ADP [cytosol] + H+ [cytosol] + L-Phenylalanine [cytosol] + Phosphate [cytosol]
   Genes: k141_104_35 or k141_177_23 or k141_177_24 or k141_63_14 or k141_63_15

8. Raffinose transport via ABC system (import)
   ATP [cytosol] + H2O [cytosol] + Raffinose [extracellular space] -> ADP [cytosol] + H+ [cytosol] + Phosphate [cytosol] + Raffinose [cytosol]
   Genes: k141_155_20

9. L-serine transport via ABC system
   ATP [cytosol] + H2O [cytosol] + L-Serine [extracellular space] -> ADP [cytosol] + H+ [cytosol] + Phosphate [cytosol] + L-Serine [cytosol]
   Genes: k141_104_35 or k141_177_23 or k141_177_24 or k141_63_14 or k141_63_15

10. L-threonine transport via ABC system
   ATP [cytosol] + H2O [cytosol] + L-Threonine [extracellular space] -> ADP [cytosol] + H+ [cytosol] + Phosphate [cytosol] + L-Threonine [cytosol]
   Genes: k141_104_35 or k141_177_23 or k141_177_24 or k141_63_14 or k141_63_15 or (k141_122_4 and k141_122_5 and k141_122_6 and k141_122_7)

11. TRPabc
   ATP [cytosol] + H2O [cytosol] + L-Tryptophan [extracellular space] -> ADP [cytosol] + H+ [cytosol] + Phosphate [cytosol] + L-Tryptophan [cytosol]
   Genes: k141_104_35 or k141_177_23 or k141_177_24 or k141_63_14 or k141_63_15

12. TYRabc
   ATP [cytosol] + H2O [cytosol] + L-Tyrosine [extracellular space] -> ADP [cytosol] + H+ [cytosol] + Phosphate [cytosol] + L-Tyrosine [cytosol]
   Genes: k141_104_35 or k141_177_23 or k141_177_24 or k141_63_14 or k141_63_15

Genes: k141_104_35, k141_177_23, k141_177_24, k141_63_14, k141_63_15, k141_104_33, k141_104_34, k141_177_25, k141_4_11, k141_63_53, k141_155_13, k141_155_14, k141_155_15, k141_155_20, k141_122_4, k141_122_5, k141_122_6, k141_122_7

Subsystem: ATP-driven transport